One subsystem of Gut microbiome atlas model msp_1412, a genome-scale metabolic model of Prevotella disiens (metagenomic species pangenome msp_1412): 10 reactions.
The model file names no subsystems; reactions are grouped by the subsystem or pathway that their identifiers have in BiGG, VMH, KEGG or MetaCyc, so a group may be only a fragment of its pathway.

1. L-Glutamate:NADP+ oxidoreductase (deaminating), EC 1.4.1.3, 1.4.1.4
   NADPH + NH3 + 2-Oxoglutarate + H+ → H2O + NADP + L-Glutamate  (cytosol)

2. L-Glutamate:ammonia ligase (ADP-forming), EC 6.3.1.2
   ATP + NH3 + L-Glutamate → ADP + Phosphate + L-Glutamine + H+  (cytosol)

3. L-Glutamate:NADP+ oxidoreductase (transaminating), EC 1.4.1.13
   NADPH + 2-Oxoglutarate + L-Glutamine + H+ → NADP + 2 L-Glutamate  (cytosol)

4. 4-Aminobutanoate:2-oxoglutarate aminotransferase, EC 2.6.1.19
   2-Oxoglutarate + GABA ⇌ L-Glutamate + 4-Oxobutanoate  (cytosol)

5. L-Glutamine amidohydrolase, EC 3.5.1.2, 3.5.1.38, 6.3.5.5
   H2O + L-Glutamine → NH3 + L-Glutamate  (cytosol)

6. L-aspartate:L-glutamine amido-ligase (AMP-forming), EC 6.3.5.4
   H2O + ATP + L-Aspartate + L-Glutamine → PPi + AMP + L-Glutamate + L-Asparagine  (cytosol)

7. L-Asparagine amidohydrolase, EC 3.5.1.1, 3.5.1.38
   H2O + L-Asparagine → NH3 + L-Aspartate  (cytosol)

8. L-Aspartic acid:oxygen oxidoreductase (deaminating), EC 1.4.3.2, 1.4.3.16
   H2O + O2 + L-Aspartate → NH3 + H2O2 + Oxaloacetate  (cytosol)

9. L-Aspartate ammonia-lyase, EC 3.5.1.38, 4.3.1.1
   L-Aspartate → NH3 + Fumarate  (cytosol)

10. L-Glutamine:D-fructose-6-phosphate aminotransferase (hexose, EC 2.6.1.16
   L-Glutamine + D-fructose-6-phosphate → L-Glutamate + D-Glucosamine phosphate  (cytosol)

Subsystem: Alanine, aspartate and glutamate metabolism